Microbial metabolism in diverse environments - Listeria monocytogenes J0161
KEGG pathway lmj01120
Organism: Listeria monocytogenes J0161 (Prokaryotes > Bacteria > Bacilli > Listeria)
The steps and any description are KEGG's general ones. This genome's genes are matched to them by orthology.
Class: Pathway map

Pentose phosphate pathway (Pentose phosphate cycle) (module M00004, complete in this genome)
(1) beta-D-Glucose 6-phosphate <=> D-Glucono-1,5-lactone 6-phosphate. beta-D-Glucose 6-phosphate + NADP+ <=> D-Glucono-1,5-lactone 6-phosphate + NADPH + H+ (R02736, EC 1.1.1.363, 1.1.1.49). Catalysed by glucose-6-phosphate 1-dehydrogenase: LMOG_01257. Alternatively: beta-D-Glucose 6-phosphate + NAD+ <=> D-Glucono-1,5-lactone 6-phosphate + NADH + H+ (R10907, EC 1.1.1.363). Catalysed by glucose-6-phosphate 1-dehydrogenase: LMOG_01257.
(2) D-Glucono-1,5-lactone 6-phosphate <=> 6-Phospho-D-gluconate. D-Glucono-1,5-lactone 6-phosphate + H2O <=> 6-Phospho-D-gluconate (R02035, EC 3.1.1.31). Catalysed by 6-phosphogluconolactonase: LMOG_02196.
(3) 6-Phospho-D-gluconate <=> D-Ribulose 5-phosphate. 6-Phospho-D-gluconate + NADP+ <=> D-Ribulose 5-phosphate + CO2 + NADPH + H+ (R01528, EC 1.1.1.44). Catalysed by 6-phosphogluconate dehydrogenase: LMOG_00329. Alternatively: 6-Phospho-D-gluconate + NAD+ <=> D-Ribulose 5-phosphate + CO2 + NADH + H+ (R10221, EC 1.1.1.343). Catalysed by 6-phosphogluconate dehydrogenase: LMOG_00329.
(4) D-Ribulose 5-phosphate <=> D-Xylulose 5-phosphate (R01529, EC 5.1.3.1). Catalysed by ribulose-phosphate 3-epimerase: LMOG_01422, LMOG_01846, LMOG_01848, LMOG_02000, LMOG_02261, LMOG_02267.
(5) From the product of step 3: D-Ribulose 5-phosphate <=> D-Ribose 5-phosphate. D-Ribose 5-phosphate <=> D-Ribulose 5-phosphate (R01056, EC 5.3.1.6). Catalysed by ribose 5-phosphate isomerase A: LMOG_00751; ribose 5-phosphate isomerase B: LMOG_01832, LMOG_01845, LMOG_01999, LMOG_02268, LMOG_02739.
(6) D-Ribose 5-phosphate + D-Xylulose 5-phosphate <=> Sedoheptulose 7-phosphate + D-Glyceraldehyde 3-phosphate. Sedoheptulose 7-phosphate + D-Glyceraldehyde 3-phosphate <=> D-Ribose 5-phosphate + D-Xylulose 5-phosphate (R01641, EC 2.2.1.1). Catalysed by transketolase: LMOG_00406, LMOG_00688, LMOG_00689, LMOG_01847, LMOG_02490, LMOG_02742.
(7) Sedoheptulose 7-phosphate + D-Glyceraldehyde 3-phosphate <=> D-Erythrose 4-phosphate + D-Fructose 6-phosphate (R08575, EC 2.2.1.2). Catalysed by transaldolase: LMOG_01754, LMOG_02741.
(8) D-Erythrose 4-phosphate + D-Xylulose 5-phosphate <=> D-Fructose 6-phosphate + D-Glyceraldehyde 3-phosphate. D-Fructose 6-phosphate + D-Glyceraldehyde 3-phosphate <=> D-Erythrose 4-phosphate + D-Xylulose 5-phosphate (R01067, EC 2.2.1.1). Catalysed by transketolase: LMOG_00406, LMOG_00688, LMOG_00689, LMOG_01847, LMOG_02490, LMOG_02742.
(9) D-Fructose 6-phosphate <=> alpha-D-Glucose 6-phosphate. alpha-D-Glucose 6-phosphate <=> D-Fructose 6-phosphate (R13199, EC 5.3.1.9). Catalysed by glucose-6-phosphate isomerase: LMOG_03218.
(10) alpha-D-Glucose 6-phosphate <=> beta-D-Glucose 6-phosphate (R02739, EC 5.3.1.9). Catalysed by glucose-6-phosphate isomerase: LMOG_03218.

Phosphate acetyltransferase-acetate kinase pathway, acetyl-CoA => acetate (module M00579, complete in this genome)
(1) Acetyl-CoA <=> Acetyl phosphate. Acetyl-CoA + Orthophosphate <=> CoA + Acetyl phosphate (R00230, EC 2.3.1.8). Catalysed by phosphate acetyltransferase: LMOG_01118.
(2) Acetyl phosphate <=> Acetate. ATP + Acetate <=> ADP + Acetyl phosphate (R00315, EC 2.7.2.1). Catalysed by acetate kinase: LMOG_00113, LMOG_00561.

Reductive pentose phosphate cycle (Calvin cycle) (module M00165, partly present)
(1) CO2 + D-Ribulose 1,5-bisphosphate <=> 3-Phospho-D-glycerate. Reaction R00024. No gene is listed for this step.
(2) 3-Phospho-D-glycerate <=> 3-Phospho-D-glyceroyl phosphate. ATP + 3-Phospho-D-glycerate <=> ADP + 3-Phospho-D-glyceroyl phosphate (R01512, EC 2.7.2.3). Catalysed by phosphoglycerate kinase: LMOG_02406.
(3) 3-Phospho-D-glyceroyl phosphate <=> D-Glyceraldehyde 3-phosphate. D-Glyceraldehyde 3-phosphate + Orthophosphate + NAD+ <=> 3-Phospho-D-glyceroyl phosphate + NADH + H+ (R01061, EC 1.2.1.12). Catalysed by glyceraldehyde 3-phosphate dehydrogenase (phosphorylating): LMOG_02405.
(4) D-Glyceraldehyde 3-phosphate <=> Glycerone phosphate (R01015, EC 5.3.1.1). Catalysed by triosephosphate isomerase (TIM): LMOG_02407, LMOG_02738.
(5) D-Glyceraldehyde 3-phosphate + Glycerone phosphate <=> D-Fructose 1,6-bisphosphate. D-Fructose 1,6-bisphosphate <=> Glycerone phosphate + D-Glyceraldehyde 3-phosphate (R01068, EC 4.1.2.13). Catalysed by fructose-bisphosphate aldolase, class II: LMOG_01082, LMOG_01083, LMOG_02723.
(6) D-Fructose 1,6-bisphosphate <=> D-Fructose 6-phosphate. D-Fructose 1,6-bisphosphate + H2O <=> D-Fructose 6-phosphate + Orthophosphate (R00762, EC 3.1.3.11). Catalysed by fructose-1,6-bisphosphatase III: LMOG_00908.
(7) D-Fructose 6-phosphate + D-Glyceraldehyde 3-phosphate <=> D-Erythrose 4-phosphate + D-Xylulose 5-phosphate. Reaction R01067 (LMOG_00406, LMOG_00688, LMOG_00689, LMOG_01847, LMOG_02490, LMOG_02742), as in step 8 of module M00004.
(8) D-Erythrose 4-phosphate + Glycerone phosphate <=> Sedoheptulose 1,7-bisphosphate. Sedoheptulose 1,7-bisphosphate <=> Glycerone phosphate + D-Erythrose 4-phosphate (R01829, EC 4.1.2.13). Catalysed by fructose-bisphosphate aldolase, class II: LMOG_01082, LMOG_01083, LMOG_02723.
(9) From the product of step 7: D-Erythrose 4-phosphate + D-Fructose 6-phosphate <=> Sedoheptulose 7-phosphate + D-Glyceraldehyde 3-phosphate. Reaction R08575 (LMOG_01754, LMOG_02741), as in step 7 of module M00004.
(10) From the product of step 8: Sedoheptulose 1,7-bisphosphate <=> Sedoheptulose 7-phosphate. Reaction R01845. No gene is listed for this step.
(11) Sedoheptulose 7-phosphate + D-Glyceraldehyde 3-phosphate <=> D-Ribose 5-phosphate + D-Xylulose 5-phosphate. Reaction R01641 (LMOG_00406, LMOG_00688, LMOG_00689, LMOG_01847, LMOG_02490, LMOG_02742), as in step 6 of module M00004.
(12) D-Ribose 5-phosphate <=> D-Ribulose 5-phosphate. Reaction R01056 (LMOG_00751, LMOG_01832, LMOG_01845, LMOG_01999, LMOG_02268, LMOG_02739), as in step 5 of module M00004.
(13) From the product of step 11: D-Xylulose 5-phosphate <=> D-Ribulose 5-phosphate. Reaction R01529 (LMOG_01422, LMOG_01846, LMOG_01848, LMOG_02000, LMOG_02261, LMOG_02267), as in step 4 of module M00004.
(14) D-Ribulose 5-phosphate <=> D-Ribulose 1,5-bisphosphate. Reaction R01523. No gene is listed for this step.

Reductive citrate cycle (Arnon-Buchanan cycle) (module M00173, partly present)
(1) Acetyl-CoA <=> Pyruvate. 2 Reduced ferredoxin + Acetyl-CoA + CO2 + 2 H+ <=> 2 Oxidized ferredoxin + Pyruvate + CoA (R01196, EC 1.2.7.1). Catalysed by pyruvate-ferredoxin/flavodoxin oxidoreductase: LMOG_00909. Alternatively: Pyruvate + CoA + Oxidized flavodoxin <=> Acetyl-CoA + CO2 + Reduced flavodoxin (R10866, EC 1.2.8.1). Catalysed by pyruvate-ferredoxin/flavodoxin oxidoreductase: LMOG_00909.
(2) Pyruvate <=> Phosphoenolpyruvate. ATP + Pyruvate + Orthophosphate <=> AMP + Phosphoenolpyruvate + Diphosphate (R00206, EC 2.7.9.1). Catalysed by pyruvate, orthophosphate dikinase: LMOG_01374.
(3) Phosphoenolpyruvate <=> Oxaloacetate. Reaction R00345. No gene is listed for this step.
  Alternative to steps 2-3: Pyruvate <=> Oxaloacetate. ATP + Pyruvate + HCO3- <=> ADP + Orthophosphate + Oxaloacetate (R00344, EC 6.4.1.1). Catalysed by pyruvate carboxylase: LMOG_03296.
(4) Oxaloacetate <=> (S)-Malate. Reaction R00342. No gene is listed for this step.
(5) (S)-Malate <=> Fumarate. (S)-Malate <=> Fumarate + H2O (R01082, EC 4.2.1.2). Catalysed by fumarate hydratase, class II: LMOG_00985.
(6) Fumarate <=> Succinate. Reaction R02164 or R00402. No gene is listed for this step.
(7) Succinate <=> Succinyl-CoA. Reaction R00405. No gene is listed for this step.
(8) Succinyl-CoA <=> 2-Oxoglutarate. Reaction R01197. No gene is listed for this step.
(9) 2-Oxoglutarate <=> Isocitrate. Isocitrate + NADP+ <=> 2-Oxoglutarate + CO2 + NADPH + H+ (R00267, EC 1.1.1.42). Catalysed by isocitrate dehydrogenase: LMOG_00129.
(10) Isocitrate <=> cis-Aconitate. Isocitrate <=> cis-Aconitate + H2O (R01900, EC 4.2.1.3). Catalysed by aconitate hydratase: LMOG_00046.
(11) cis-Aconitate <=> Citrate. Citrate <=> cis-Aconitate + H2O (R01325, EC 4.2.1.3). Catalysed by aconitate hydratase: LMOG_00046.
(12) Citrate <=> (3S)-Citryl-CoA. Reaction R01322. No gene is listed for this step.
(13) (3S)-Citryl-CoA <=> Oxaloacetate + Acetyl-CoA. Reaction R00354. No gene is listed for this step.

Further reactions
  Acetyl-CoA <=> Malonyl-CoA. ATP + Acetyl-CoA + HCO3- <=> ADP + Orthophosphate + Malonyl-CoA (R00742, EC 6.4.1.2). Catalysed by acetyl-CoA carboxylase, biotin carboxylase subunit: LMOG_00350; acetyl-CoA carboxylase carboxyl transferase subunit alpha: LMOG_00122; acetyl-CoA carboxylase carboxyl transferase subunit beta: LMOG_00121; acetyl-CoA carboxylase biotin carboxyl carrier protein: LMOG_00351.
  Propenoyl-CoA <=> Propanoyl-CoA. Propanoyl-CoA + NADP+ <=> Propenoyl-CoA + NADPH + H+ (R00919, EC 1.3.1.-). Catalysed by acrylyl-CoA reductase (NADPH): LMOG_01961.
  Acetoacetyl-CoA <=> Acetyl-CoA. 2 Acetyl-CoA <=> CoA + Acetoacetyl-CoA (R00238, EC 2.3.1.9). Catalysed by acetyl-CoA C-acetyltransferase: LMOG_00287.
  Catechol <=> 2-Hydroxymuconate semialdehyde. Catechol + Oxygen <=> 2-Hydroxymuconate semialdehyde (R00816, EC 1.13.11.2). Catalysed by catechol 2,3-dioxygenase: LMOG_02100.
  2-Hydroxymuconate <=> gamma-Oxalocrotonate (R03966, EC 5.3.2.6). Catalysed by 4-oxalocrotonate tautomerase: LMOG_03022.
  Acetaldehyde <=> Acetyl-CoA. Acetaldehyde + CoA + NAD+ <=> Acetyl-CoA + NADH + H+ (R00228, EC 1.2.1.10). Catalysed by acetaldehyde dehydrogenase (acetylating): LMOG_00547; acetaldehyde dehydrogenase / alcohol dehydrogenase: LMOG_00053.
  4-Methylcatechol <=> 2-Hydroxy-5-methyl-cis,cis-muconic semialdehyde. 4-Methylcatechol + Oxygen <=> 2-Hydroxy-5-methyl-cis,cis-muconic semialdehyde (R05295, EC 1.13.11.2). Catalysed by catechol 2,3-dioxygenase: LMOG_02100.
  2-Hydroxy-5-methyl-cis,cis-muconate <=> 2-Oxo-5-methyl-cis-muconate (R05389, EC 5.3.2.6). Catalysed by 4-oxalocrotonate tautomerase: LMOG_03022.
  Oxaloacetate + Acetyl-CoA <=> Citrate. Citrate + CoA <=> Acetyl-CoA + H2O + Oxaloacetate (R00351, EC 2.3.3.1, 2.3.3.5). Catalysed by citrate synthase: LMOG_00128.
  Isocitrate <=> Oxalosuccinate. Isocitrate + NADP+ <=> Oxalosuccinate + NADPH + H+ (R01899, EC 1.1.1.42). Catalysed by isocitrate dehydrogenase: LMOG_00129.
  Oxalosuccinate <=> 2-Oxoglutarate. Oxalosuccinate <=> 2-Oxoglutarate + CO2 (R00268, EC 1.1.1.42). Catalysed by isocitrate dehydrogenase: LMOG_00129.
  2-Oxoglutarate <=> L-Glutamate. L-Glutamate + NADP+ + H2O <=> 2-Oxoglutarate + Ammonia + NADPH + H+ (R00248, EC 1.4.1.13, 1.4.1.4). Catalysed by glutamate dehydrogenase (NADP+): LMOG_02194; glutamate synthase (NADPH) large chain: LMOG_02790; glutamate synthase (NADPH) small chain: LMOG_02791.
  5-Oxopentanoate <=> Glutarate. 5-Oxopentanoate + NAD+ + H2O <=> Glutarate + NADH + H+ (R02401, EC 1.2.1.20). Catalysed by succinate-semialdehyde dehydrogenase / glutarate-semialdehyde dehydrogenase: LMOG_00815.
  Glycine <=> L-Serine. 5,10-Methylenetetrahydrofolate + Glycine + H2O <=> Tetrahydrofolate + L-Serine (R00945, EC 2.1.2.1). Catalysed by glycine hydroxymethyltransferase: LMOG_02319.
  D-Glycerate <=> 2-Phospho-D-glycerate. D-Glycerate + ATP <=> 2-Phospho-D-glycerate + ADP (R08572, EC 2.7.1.165). Catalysed by glycerate 2-kinase: LMOG_01657, LMOG_01761.
  2-Phospho-D-glycerate <=> Phosphoenolpyruvate. 2-Phospho-D-glycerate <=> Phosphoenolpyruvate + H2O (R00658, EC 4.2.1.11). Catalysed by enolase 1/2/3: LMOG_02409.
  Acetate <=> Acetyl-CoA. ATP + Acetate + CoA <=> AMP + Diphosphate + Acetyl-CoA (R00235, EC 6.2.1.1). Catalysed by acetyl-CoA synthetase: LMOG_01777.
  Formate + Tetrahydrofolate <=> 10-Formyltetrahydrofolate. Tetrahydrofolate + Formate + ATP <=> ADP + Orthophosphate + 10-Formyltetrahydrofolate (R00943, EC 6.3.4.3). Catalysed by formate--tetrahydrofolate ligase: LMOG_01365.
  10-Formyltetrahydrofolate <=> 5,10-Methenyltetrahydrofolate. 5,10-Methenyltetrahydrofolate + H2O <=> 10-Formyltetrahydrofolate + H+ (R01655, EC 3.5.4.9). Catalysed by methylenetetrahydrofolate dehydrogenase (NADP+) / methenyltetrahydrofolate cyclohydrolase: LMOG_00347.
  5,10-Methenyltetrahydrofolate <=> 5,10-Methylenetetrahydrofolate. 5,10-Methylenetetrahydrofolate + NADP+ <=> 5,10-Methenyltetrahydrofolate + NADPH (R01220, EC 1.5.1.5). Catalysed by methylenetetrahydrofolate dehydrogenase (NADP+) / methenyltetrahydrofolate cyclohydrolase: LMOG_00347.
  5,10-Methylenetetrahydrofolate <=> 5-Methyltetrahydrofolate. 5-Methyltetrahydrofolate + NAD+ <=> 5,10-Methylenetetrahydrofolate + NADH + H+ (R07168, EC 1.5.1.54). Catalysed by methionine synthase / methylenetetrahydrofolate reductase (NADH): LMOG_00006.
  L-Aspartate <=> 4-Phospho-L-aspartate. ATP + L-Aspartate <=> ADP + 4-Phospho-L-aspartate (R00480, EC 2.7.2.4). Catalysed by aspartate kinase: LMOG_00265, LMOG_00489, LMOG_03211.
  4-Phospho-L-aspartate <=> L-Aspartate 4-semialdehyde. L-Aspartate 4-semialdehyde + Orthophosphate + NADP+ <=> 4-Phospho-L-aspartate + NADPH + H+ (R02291, EC 1.2.1.11). Catalysed by aspartate-semialdehyde dehydrogenase: LMOG_00264.
  Ascorbate <=> L-Ascorbate 6-phosphate. Protein N(pi)-phospho-L-histidine + Ascorbate <=> Protein histidine + L-Ascorbate 6-phosphate (R07671, EC 2.7.1.194). Catalysed by ascorbate PTS system EIIA or EIIAB component: LMOG_01263, LMOG_01859; ascorbate PTS system EIIB component: LMOG_01860; ascorbate PTS system EIIC component: LMOG_01265, LMOG_01861.
  2-Dehydro-3-deoxy-6-phospho-D-gluconate <=> Pyruvate + D-Glyceraldehyde 3-phosphate. 2-Dehydro-3-deoxy-6-phospho-D-gluconate <=> D-Glyceraldehyde 3-phosphate + Pyruvate (R05605, EC 4.1.2.14). Catalysed by 2-dehydro-3-deoxyphosphogluconate aldolase / (4S)-4-hydroxy-2-oxoglutarate aldolase: LMOG_01267.
  3-Oxopropanoate <=> Acetyl-CoA. 3-Oxopropanoate + CoA + NAD+ <=> Acetyl-CoA + CO2 + NADH + H+ (R00705, EC 1.2.1.18, 1.2.1.27). Catalysed by malonate-semialdehyde dehydrogenase (acetylating) / methylmalonate-semialdehyde dehydrogenase: LMOG_02698.
  3-Oxopropanoate <=> Acetyl-CoA. 3-Oxopropanoate + CoA + NADP+ <=> Acetyl-CoA + CO2 + NADPH + H+ (R00706, EC 1.2.1.18). Catalysed by malonate-semialdehyde dehydrogenase (acetylating) / methylmalonate-semialdehyde dehydrogenase: LMOG_02698.
  D-Fructose 6-phosphate <=> D-Fructose 1,6-bisphosphate. ATP + D-Fructose 6-phosphate <=> ADP + D-Fructose 1,6-bisphosphate (R00756, EC 2.7.1.11). Catalysed by 6-phosphofructokinase 1: LMOG_00124.
  (Z)-But-2-ene-1,2,3-tricarboxylate <=> (2S,3R)-3-Hydroxybutane-1,2,3-tricarboxylate. (2S,3R)-3-Hydroxybutane-1,2,3-tricarboxylate <=> (Z)-But-2-ene-1,2,3-tricarboxylate + H2O (R04425, EC 4.2.1.99). Catalysed by aconitate hydratase A / 2-methylisocitrate dehydratase: LMOG_00046.
  Pyruvate <=> Phosphoenolpyruvate. ATP + Pyruvate <=> ADP + Phosphoenolpyruvate (R00200, EC 2.7.1.40). Catalysed by pyruvate kinase: LMOG_00125.
  Pyruvate <=> Acetyl-CoA. Pyruvate + CoA + NAD+ <=> Acetyl-CoA + CO2 + NADH + H+ (R00209, EC 1.2.1.104). Catalysed by pyruvate dehydrogenase E1 component subunit alpha: LMOG_00668; pyruvate dehydrogenase E1 component subunit beta: LMOG_00667; dihydrolipoyl dehydrogenase: LMOG_00336, LMOG_00665; pyruvate dehydrogenase E2 component (dihydrolipoyllysine-residue acetyltransferase): LMOG_00666.
  Pyruvate <=> Acetyl-CoA. Acetyl-CoA + Formate <=> CoA + Pyruvate (R00212, EC 2.3.1.54). Catalysed by formate C-acetyltransferase: LMOG_00295, LMOG_01324.
  Succinate semialdehyde <=> Succinate. Succinate semialdehyde + NAD+ + H2O <=> Succinate + NADH + H+ (R00713, EC 1.2.1.16). Catalysed by succinate-semialdehyde dehydrogenase / glutarate-semialdehyde dehydrogenase: LMOG_00815.
  Succinate semialdehyde <=> Succinate. Succinate semialdehyde + NADP+ + H2O <=> Succinate + NADPH + H+ (R00714, EC 1.2.1.16, 1.2.1.79). Catalysed by succinate-semialdehyde dehydrogenase / glutarate-semialdehyde dehydrogenase: LMOG_00815.
  L-Glutamate <=> L-Glutamine. 2 L-Glutamate + NADP+ <=> L-Glutamine + 2-Oxoglutarate + NADPH + H+ (R00114, EC 1.4.1.13). Catalysed by glutamate synthase (NADPH) large chain: LMOG_02790; glutamate synthase (NADPH) small chain: LMOG_02791.
  2-Oxoglutarate <=> Succinyl-CoA. 2-Oxoglutarate + CoA + NAD+ <=> Succinyl-CoA + CO2 + NADH + H+ (R08549, EC 1.2.1.105). Catalysed by dihydrolipoyl dehydrogenase: LMOG_00336, LMOG_00665.
  L-Glutamate <=> 4-Aminobutanoate. L-Glutamate <=> 4-Aminobutanoate + CO2 (R00261, EC 4.1.1.15). Catalysed by glutamate decarboxylase: LMOG_02433, LMOG_03154.
  L-Glutamyl-tRNA(Glu) <=> (S)-4-Amino-5-oxopentanoate. L-Glutamyl-tRNA(Glu) + NADPH + H+ <=> (S)-4-Amino-5-oxopentanoate + tRNA(Glu) + NADP+ (R04109, EC 1.2.1.70). Catalysed by glutamyl-tRNA reductase: LMOG_00139.
  (S)-4-Amino-5-oxopentanoate <=> 5-Aminolevulinate. 5-Aminolevulinate <=> (S)-4-Amino-5-oxopentanoate (R02272, EC 5.4.3.8). Catalysed by glutamate-1-semialdehyde 2,1-aminomutase: LMOG_00143, LMOG_02843.
  5-Aminolevulinate <=> Porphobilinogen. 2 5-Aminolevulinate <=> Porphobilinogen + 2 H2O (R00036, EC 4.2.1.24). Catalysed by porphobilinogen synthase: LMOG_00142.
  Porphobilinogen <=> Hydroxymethylbilane. 4 Porphobilinogen + H2O <=> Hydroxymethylbilane + 4 Ammonia (R00084, EC 2.5.1.61). Catalysed by hydroxymethylbilane synthase: LMOG_00140.
  Hydroxymethylbilane <=> Uroporphyrinogen III. Hydroxymethylbilane <=> Uroporphyrinogen III + H2O (R03165, EC 4.2.1.75). Catalysed by uroporphyrinogen-III synthase: LMOG_00141; uroporphyrinogen III methyltransferase / synthase: LMOG_00524.
  Uroporphyrinogen III <=> Precorrin 2. 2 S-Adenosyl-L-methionine + Uroporphyrinogen III <=> 2 S-Adenosyl-L-homocysteine + Precorrin 2 (R03194, EC 2.1.1.107). Catalysed by uroporphyrinogen III methyltransferase / synthase: LMOG_00524.
  3-Phospho-D-glycerate <=> 3-Phosphonooxypyruvate. 3-Phospho-D-glycerate + NAD+ <=> 3-Phosphonooxypyruvate + NADH + H+ (R01513, EC 1.1.1.95). Catalysed by D-3-phosphoglycerate dehydrogenase / 2-oxoglutarate reductase: LMOG_01667.
  Glycerone phosphate <=> Methylglyoxal. Glycerone phosphate <=> Methylglyoxal + Orthophosphate (R01016, EC 4.2.3.3). Catalysed by methylglyoxal synthase: LMOG_01335.
  D-Ribose 5-phosphate <=> 5-Phospho-alpha-D-ribose 1-diphosphate. ATP + D-Ribose 5-phosphate <=> AMP + 5-Phospho-alpha-D-ribose 1-diphosphate (R01049, EC 2.7.6.1). Catalysed by ribose-phosphate pyrophosphokinase: LMOG_02257, LMOG_03056.
  D-Lysine <=> 6-Amino-2-oxohexanoate. D-Lysine + 2-Oxo acid <=> 6-Amino-2-oxohexanoate + D-Amino acid (R02851, EC 2.6.1.21). Catalysed by D-alanine transaminase: LMOG_00069.
  L-Serine <=> O-Acetyl-L-serine. L-Serine + Acetyl-CoA <=> O-Acetyl-L-serine + CoA (R00586, EC 2.3.1.30). Catalysed by serine O-acetyltransferase: LMOG_02599.
  L-Serine <=> 5,10-Methylenetetrahydromethanopterin. L-Serine + 5,6,7,8-Tetrahydromethanopterin <=> 5,10-Methylenetetrahydromethanopterin + Glycine + H2O (R09099, EC 2.1.2.1). Catalysed by glycine hydroxymethyltransferase: LMOG_02319.
  2-Phospho-D-glycerate <=> 3-Phospho-D-glycerate (R01518, EC 5.4.2.11, 5.4.2.12). Catalysed by 2,3-bisphosphoglycerate-dependent phosphoglycerate mutase: LMOG_01006, LMOG_02495; 2,3-bisphosphoglycerate-independent phosphoglycerate mutase: LMOG_02408.
  alpha-D-Glucose 6-phosphate <=> beta-D-Fructose 6-phosphate (R02740, EC 5.3.1.9). Catalysed by glucose-6-phosphate isomerase: LMOG_03218.
  Formate <=> CO2. Formate + NAD+ <=> H+ + CO2 + NADH (R00519, EC 1.17.1.9). Catalysed by formate dehydrogenase major subunit: LMOG_02998.
  2,3-Dihydroxytoluene <=> 2-Hydroxy-6-keto-2,4-heptadienoate. 2,3-Dihydroxytoluene + Oxygen <=> 2-Hydroxy-6-keto-2,4-heptadienoate (R04089, EC 1.13.11.2). Catalysed by catechol 2,3-dioxygenase: LMOG_02100.
  D-Gluconic acid <=> 6-Phospho-D-gluconate. ATP + D-Gluconic acid <=> ADP + 6-Phospho-D-gluconate (R01737, EC 2.7.1.12). Catalysed by gluconokinase: LMOG_01785.
  L-Aspartate 4-semialdehyde <=> (2S,4S)-4-Hydroxy-2,3,4,5-tetrahydrodipicolinate. L-Aspartate 4-semialdehyde + Pyruvate <=> (2S,4S)-4-Hydroxy-2,3,4,5-tetrahydrodipicolinate + H2O (R10147, EC 4.3.3.7). Catalysed by 4-hydroxy-tetrahydrodipicolinate synthase: LMOG_00266.
  Ammonia <=> L-Glutamine. ATP + L-Glutamate + Ammonia <=> ADP + Orthophosphate + L-Glutamine (R00253, EC 6.3.1.2). Catalysed by glutamine synthetase: LMOG_00414.
  Acrylic acid <=> Acrylamide. Acrylic acid + Ammonia <=> Acrylamide + H2O (R05551, EC 3.5.1.4). Catalysed by amidase: LMOG_00884, LMOG_01909.
  3'-Phosphoadenylyl sulfate <=> Adenylyl sulfate. 3'-Phosphoadenylyl sulfate + H2O <=> Adenylyl sulfate + Orthophosphate (R00508, EC 3.1.3.7). Catalysed by bifunctional oligoribonuclease and PAP phosphatase NrnA: LMOG_00119.
  O-Succinyl-L-homoserine + Hydrogen sulfide <=> L-Homocysteine + Succinate (R01288, EC 2.5.1.48). Catalysed by cystathionine gamma-synthase: LMOG_00004.
  Carbamoyl phosphate <=> Ammonia + CO2. ATP + Ammonia + HCO3- <=> ADP + Carbamoyl phosphate + H2O (R00150, EC 2.7.2.2). Catalysed by carbamate kinase: LMOG_01586.
  D-Glucose 1-phosphate <=> UDP-glucose. UTP + D-Glucose 1-phosphate <=> Diphosphate + UDP-glucose (R00289, EC 2.7.7.9). Catalysed by UTP--glucose-1-phosphate uridylyltransferase: LMOG_03303.
  Ethanol <=> Acetaldehyde. Ethanol + NAD+ <=> Acetaldehyde + NADH + H+ (R00754, EC 1.1.1.1). Catalysed by acetaldehyde dehydrogenase / alcohol dehydrogenase: LMOG_00053.
  D-Fructose 1-phosphate <=> Glycerone phosphate. D-Fructose 1-phosphate <=> Glycerone phosphate + D-Glyceraldehyde (R02568, EC 4.1.2.13). Catalysed by fructose-bisphosphate aldolase, class II: LMOG_01082, LMOG_01083, LMOG_02723.
  alpha-D-Glucose <=> beta-D-Glucose (R01602, EC 5.1.3.3). Catalysed by aldose 1-epimerase: LMOG_02388.
  beta-D-Glucose <=> beta-D-Glucose 6-phosphate. ATP + beta-D-Glucose <=> ADP + beta-D-Glucose 6-phosphate (R01600, EC 2.7.1.2). Catalysed by glucokinase: LMOG_00370.
  alpha-D-Glucose <=> alpha-D-Glucose 6-phosphate. ATP + alpha-D-Glucose <=> ADP + alpha-D-Glucose 6-phosphate (R01786, EC 2.7.1.2). Catalysed by glucokinase: LMOG_00370.
  D-Glucose 1-phosphate <=> alpha-D-Glucose 6-phosphate (R00959, EC 5.4.2.2). Catalysed by phosphoglucomutase: LMOG_02389.
  Butanal <=> Butanoyl-CoA. Butanal + CoA + NAD+ <=> Butanoyl-CoA + NADH + H+ (R01172, EC 1.2.1.10). Catalysed by acetaldehyde dehydrogenase (acetylating): LMOG_00547; acetaldehyde dehydrogenase / alcohol dehydrogenase: LMOG_00053.
  3D-3,5/4-Trihydroxycyclohexane-1,2-dione <=> 5-Deoxy-D-glucuronate. 3D-3,5/4-Trihydroxycyclohexane-1,2-dione + H2O <=> 5-Deoxy-D-glucuronate (R08603, EC 3.7.1.22). Catalysed by 3D-(3,5/4)-trihydroxycyclohexane-1,2-dione acylhydrolase (decyclizing): LMOG_02695.
  5-Deoxy-D-glucuronate <=> 2-Deoxy-5-keto-D-gluconic acid (R08503, EC 5.3.1.30). Catalysed by 5-deoxy-glucuronate isomerase: LMOG_02697.
  2-Deoxy-5-keto-D-gluconic acid <=> 2-Deoxy-5-keto-D-gluconic acid 6-phosphate. 2-Deoxy-5-keto-D-gluconic acid + ATP <=> 2-Deoxy-5-keto-D-gluconic acid 6-phosphate + ADP (R05661, EC 2.7.1.92). Catalysed by 5-dehydro-2-deoxygluconokinase: LMOG_02696.
  2-Deoxy-5-keto-D-gluconic acid 6-phosphate <=> Glycerone phosphate. 2-Deoxy-5-keto-D-gluconic acid 6-phosphate <=> 3-Oxopropanoate + Glycerone phosphate (R05378, EC 4.1.2.29). Catalysed by 6-phospho-5-dehydro-2-deoxy-D-gluconate aldolase: LMOG_02302.
  Benzoyl phosphate <=> Benzoate. Benzoyl phosphate + H2O <=> Benzoate + Orthophosphate (R01421, EC 3.6.1.7). Catalysed by acylphosphatase: LMOG_00323.
  L-Homoserine <=> O-Phospho-L-homoserine. ATP + L-Homoserine <=> ADP + O-Phospho-L-homoserine (R01771, EC 2.7.1.39). Catalysed by homoserine kinase: LMOG_02313.
  O-Phospho-L-homoserine <=> L-Threonine. O-Phospho-L-homoserine + H2O <=> L-Threonine + Orthophosphate (R01466, EC 4.2.3.1). Catalysed by threonine synthase: LMOG_02312.
  L-Homoserine <=> L-Aspartate 4-semialdehyde. L-Homoserine + NAD+ <=> L-Aspartate 4-semialdehyde + NADH + H+ (R01773, EC 1.1.1.3). Catalysed by homoserine dehydrogenase: LMOG_02311.
  L-Homoserine <=> L-Aspartate 4-semialdehyde. L-Homoserine + NADP+ <=> L-Aspartate 4-semialdehyde + NADPH + H+ (R01775, EC 1.1.1.3). Catalysed by homoserine dehydrogenase: LMOG_02311.
  L-Homoserine <=> O-Succinyl-L-homoserine. Succinyl-CoA + L-Homoserine <=> CoA + O-Succinyl-L-homoserine (R01777, EC 2.3.1.46). Catalysed by homoserine O-acetyltransferase/O-succinyltransferase: LMOG_02158.
  L-Rhamnose <=> L-Rhamnulose (R02437, EC 5.3.1.14). Catalysed by L-rhamnose isomerase: LMOG_01642.
  L-Rhamnulose <=> L-Rhamnulose 1-phosphate. ATP + L-Rhamnulose <=> ADP + L-Rhamnulose 1-phosphate (R03014, EC 2.7.1.5). Catalysed by rhamnulokinase: LMOG_01641.
  L-Rhamnulose 1-phosphate <=> (S)-Lactaldehyde + Glycerone phosphate. L-Rhamnulose 1-phosphate <=> Glycerone phosphate + (S)-Lactaldehyde (R02263, EC 4.1.2.19). Catalysed by rhamnulose-1-phosphate aldolase: LMOG_01643.
  (S)-Lactate <=> Pyruvate. (S)-Lactate + NAD+ <=> Pyruvate + NADH + H+ (R00703, EC 1.1.1.27). Catalysed by L-lactate dehydrogenase: LMOG_00018, LMOG_00162, LMOG_03044.
  (S)-Lactate <=> (S)-Malate. (S)-Malate <=> (S)-Lactate + CO2 (R11074, EC 4.1.1.101). Catalysed by malolactic enzyme: LMOG_01326.
  N-Succinyl-LL-2,6-diaminoheptanedioate <=> LL-2,6-Diaminoheptanedioate. N-Succinyl-LL-2,6-diaminoheptanedioate + H2O <=> Succinate + LL-2,6-Diaminoheptanedioate (R02734, EC 3.5.1.18). Catalysed by succinyl-diaminopimelate desuccinylase: LMOG_00068, LMOG_02564.
  LL-2,6-Diaminoheptanedioate <=> meso-2,6-Diaminoheptanedioate (R02735, EC 5.1.1.7). Catalysed by diaminopimelate epimerase: LMOG_01212.
  meso-2,6-Diaminoheptanedioate <=> L-Lysine. meso-2,6-Diaminoheptanedioate <=> L-Lysine + CO2 (R00451, EC 4.1.1.20). Catalysed by diaminopimelate decarboxylase: LMOG_01285.
  L-Fuculose 1-phosphate <=> (S)-Lactaldehyde + Glycerone phosphate. L-Fuculose 1-phosphate <=> Glycerone phosphate + (S)-Lactaldehyde (R02262, EC 4.1.2.17). Catalysed by L-fuculose-phosphate aldolase: LMOG_01131.
  D-Fructose <=> D-Fructose 1-phosphate. Protein N(pi)-phospho-L-histidine + D-Fructose <=> Protein histidine + D-Fructose 1-phosphate (R03232, EC 2.7.1.202). Catalysed by fructose PTS system EIIA component: LMOG_01079, LMOG_02120, LMOG_02654, LMOG_02681, LMOG_02725; fructose PTS system EIIB component: LMOG_01080, LMOG_02653, LMOG_02680; fructose PTS system EIIBC or EIIC component: LMOG_01081, LMOG_01764, LMOG_02652, LMOG_02679, LMOG_02724, LMOG_03183.
  D-Allose 6-phosphate <=> D-Allulose 6-phosphate (R09030, EC 5.3.1.6). Catalysed by ribose 5-phosphate isomerase B: LMOG_01832, LMOG_01845, LMOG_01999, LMOG_02268, LMOG_02739.
  O-Phospho-L-serine <=> 3-Phosphonooxypyruvate. O-Phospho-L-serine + 2-Oxoglutarate <=> 3-Phosphonooxypyruvate + L-Glutamate (R04173, EC 2.6.1.52). Catalysed by phosphoserine aminotransferase: LMOG_01666.
  2,3,4,5-Tetrahydrodipicolinate <=> (2S,4S)-4-Hydroxy-2,3,4,5-tetrahydrodipicolinate. 2,3,4,5-Tetrahydrodipicolinate + NAD+ + H2O <=> (2S,4S)-4-Hydroxy-2,3,4,5-tetrahydrodipicolinate + NADH + H+ (R04198, EC 1.17.1.8). Catalysed by 4-hydroxy-tetrahydrodipicolinate reductase: LMOG_01334.
  2,3,4,5-Tetrahydrodipicolinate <=> (2S,4S)-4-Hydroxy-2,3,4,5-tetrahydrodipicolinate. 2,3,4,5-Tetrahydrodipicolinate + NADP+ + H2O <=> (2S,4S)-4-Hydroxy-2,3,4,5-tetrahydrodipicolinate + NADPH + H+ (R04199, EC 1.17.1.8). Catalysed by 4-hydroxy-tetrahydrodipicolinate reductase: LMOG_01334.
  N-Succinyl-LL-2,6-diaminoheptanedioate <=> N-Succinyl-2-L-amino-6-oxoheptanedioate. N-Succinyl-LL-2,6-diaminoheptanedioate + 2-Oxoglutarate <=> N-Succinyl-2-L-amino-6-oxoheptanedioate + L-Glutamate (R04475, EC 2.6.1.17). Catalysed by acetylornithine/N-succinyldiaminopimelate aminotransferase: LMOG_00106.
  3-Sulfocatechol <=> 2-Hydroxymuconate. 3-Sulfocatechol + Oxygen + H2O <=> 2-Hydroxymuconate + Sulfite (R07795, EC 1.13.11.2). Catalysed by catechol 2,3-dioxygenase: LMOG_02100.
  trans-3-Chloro-2-propene-1-ol <=> trans-3-Chloroallyl aldehyde. trans-3-Chloro-2-propene-1-ol + NAD+ <=> trans-3-Chloroallyl aldehyde + NADH + H+ (R05233, EC 1.1.1.1). Catalysed by acetaldehyde dehydrogenase / alcohol dehydrogenase: LMOG_00053.
  cis-3-Chloro-2-propene-1-ol <=> cis-3-Chloroallyl aldehyde. cis-3-Chloro-2-propene-1-ol + NAD+ <=> cis-3-Chloroallyl aldehyde + NADH + H+ (R05234, EC 1.1.1.1). Catalysed by acetaldehyde dehydrogenase / alcohol dehydrogenase: LMOG_00053.
  3-Vinylcatechol <=> 2-Hydroxy-6-oxoocta-2,4,7-trienoate. 3-Vinylcatechol + Oxygen <=> 2-Hydroxy-6-oxoocta-2,4,7-trienoate (R05404, EC 1.13.11.2). Catalysed by catechol 2,3-dioxygenase: LMOG_02100.
  4-Chlorocatechol <=> 5-Chloro-2-hydroxymuconic semialdehyde. 4-Chlorocatechol + Oxygen <=> 5-Chloro-2-hydroxymuconic semialdehyde (R05406, EC 1.13.11.2). Catalysed by catechol 2,3-dioxygenase: LMOG_02100.
  Lactoyl-CoA <=> (S)-Lactate. Lactoyl-CoA + Acetate <=> (S)-Lactate + Acetyl-CoA (R05508, EC 2.8.3.1). Catalysed by propionate CoA-transferase: LMOG_01043.
  1-Hydroxymethylnaphthalene <=> 1-Naphthaldehyde. 1-Hydroxymethylnaphthalene + NAD+ <=> 1-Naphthaldehyde + NADH + H+ (R06917, EC 1.1.1.1). Catalysed by acetaldehyde dehydrogenase / alcohol dehydrogenase: LMOG_00053.
  (2-Naphthyl)methanol <=> 2-Naphthaldehyde. (2-Naphthyl)methanol + NAD+ <=> 2-Naphthaldehyde + NADH + H+ (R06927, EC 1.1.1.1). Catalysed by acetaldehyde dehydrogenase / alcohol dehydrogenase: LMOG_00053.
  2-Phenylacetamide <=> Phenylacetic acid. 2-Phenylacetamide + H2O <=> Phenylacetic acid + Ammonia (R02540, EC 3.5.1.4). Catalysed by amidase: LMOG_00884, LMOG_01909.
  Benzamide <=> Benzoate. Benzamide + H2O <=> Benzoate + Ammonia (R05590, EC 3.5.1.4). Catalysed by amidase: LMOG_00884, LMOG_01909.
  Methanesulfonic acid <=> Sulfite. Methanesulfonic acid + Reduced FMN + Oxygen <=> FMN + Sulfite + H2O + Formaldehyde (R10206, EC 1.14.14.34, 1.14.14.5). Catalysed by FMN reductase: LMOG_03167.

Modules complete in this genome
  Pentose phosphate pathway (Pentose phosphate cycle) (M00004)
  Pentose phosphate pathway, oxidative phase, glucose-6P => ribulose-5P (M00006)
  Pentose phosphate pathway, non-oxidative phase, fructose-6P => ribose-5P (M00007)
  Phosphate acetyltransferase-acetate kinase pathway, acetyl-CoA => acetate (M00579)
